Cardiolipin Biosynthesis CL(18:2(9Z,12Z)/22:6(4Z,7Z,10Z,13Z,16Z,19Z)/22:5(4Z,7Z,10Z,13Z,16Z)/22:5(4Z,7Z,10Z,13Z,16Z)) (SMP0029544, PW030421)

Organism: Homo sapiens
Category: Metabolite Pathway / Metabolic

Reactions and transport:
1. NADH + Dihydroxyacetone phosphate + Hydrogen Ion => NAD + Glycerol 3-phosphate; catalyst: Glycerol-3-phosphate dehydrogenase [NAD(+)], cytoplasmic (GPD1)
2. Linoleoyl-CoA + Glycerol 3-phosphate => Coenzyme A + LPA(18:2(9Z,12Z)/0:0); catalyst: Glycerol-3-phosphate acyltransferase 1, mitochondrial (GPAM)
3. Docosahexaenoyl-CoA + LPA(18:2(9Z,12Z)/0:0) => Coenzyme A + PA(18:2(9Z,12Z)/22:6(4Z,7Z,10Z,13Z,16Z,19Z)); catalyst: 1-acyl-sn-glycerol-3-phosphate acyltransferase epsilon (AGPAT5)
4. Cytidine triphosphate + PA(18:2(9Z,12Z)/22:6(4Z,7Z,10Z,13Z,16Z,19Z)) => CDP-DG(18:2(9Z,12Z)/22:6(4Z,7Z,10Z,13Z,16Z,19Z)) + Pyrophosphate; catalyst: Phosphatidate cytidylyltransferase 2 (CDS2); EC 2.7.7.41
5. CDP-DG(18:2(9Z,12Z)/22:6(4Z,7Z,10Z,13Z,16Z,19Z)) + Glycerol 3-phosphate => Cytidine monophosphate + PGP(18:2(9Z,12Z)/22:6(4Z,7Z,10Z,13Z,16Z,19Z)); catalyst: CDP-diacylglycerol--glycerol-3-phosphate 3-phosphatidyltransferase, mitochondrial (PGS1); EC 2.7.8.5
6. Water + PGP(18:2(9Z,12Z)/22:6(4Z,7Z,10Z,13Z,16Z,19Z)) => PG(18:2(9Z,12Z)/22:6(4Z,7Z,10Z,13Z,16Z,19Z)) + Phosphate; catalyst: Phosphatidylglycerophosphatase and protein-tyrosine phosphatase 1 (PTPMT1)
7. PG(18:2(9Z,12Z)/22:6(4Z,7Z,10Z,13Z,16Z,19Z)) + CDP-DG(22:5(4Z,7Z,10Z,13Z,16Z)/22:5(4Z,7Z,10Z,13Z,16Z)) => CL(18:2(9Z,12Z)/22:6(4Z,7Z,10Z,13Z,16Z,19Z)/22:5(4Z,7Z,10Z,13Z,16Z)/22:5(4Z,7Z,10Z,13Z,16Z)) + Cytidine monophosphate; catalyst: Cardiolipin synthase (CRLS1)

Linked pathways:
Glycolysis via Dihydroxyacetone phosphate

Proteins:
Phosphatidate cytidylyltransferase 2 (CDS2, O95674); Cardiolipin synthase (CRLS1, Q9UJA2); CDP-diacylglycerol--glycerol-3-phosphate 3-phosphatidyltransferase, mitochondrial (PGS1, Q32NB8); Glycerol-3-phosphate acyltransferase 1, mitochondrial (GPAM, Q9HCL2); Glycerol-3-phosphate dehydrogenase [NAD(+)], cytoplasmic (GPD1, P21695); Phosphatidylglycerophosphatase and protein-tyrosine phosphatase 1 (PTPMT1, Q8WUK0); 1-acyl-sn-glycerol-3-phosphate acyltransferase epsilon (AGPAT5, Q9NUQ2)

Metabolites:
CDP-DG(18:2(9Z,12Z)/22:6(4Z,7Z,10Z,13Z,16Z,19Z)); CDP-DG(22:5(4Z,7Z,10Z,13Z,16Z)/22:5(4Z,7Z,10Z,13Z,16Z)); CL(18:2(9Z,12Z)/22:6(4Z,7Z,10Z,13Z,16Z,19Z)/22:5(4Z,7Z,10Z,13Z,16Z)/22:5(4Z,7Z,10Z,13Z,16Z)); Coenzyme A; Cytidine monophosphate; Cytidine triphosphate; Dihydroxyacetone phosphate; Docosahexaenoyl-CoA; Glycerol 3-phosphate; Hydrogen Ion; LPA(18:2(9Z,12Z)/0:0); Linoleoyl-CoA; NAD; NADH; PA(18:2(9Z,12Z)/22:6(4Z,7Z,10Z,13Z,16Z,19Z)); PG(18:2(9Z,12Z)/22:6(4Z,7Z,10Z,13Z,16Z,19Z)); PGP(18:2(9Z,12Z)/22:6(4Z,7Z,10Z,13Z,16Z,19Z)); Phosphate; Pyrophosphate; Water

Description:
Cardiolipin (CL) is an important component of the inner mitochondrial membrane where it constitutes about 20% of the total lipid composition. It is essential for the optimal function of numerous enzymes that are involved in mitochondrial energy metabolism. (Wikipedia) Cardiolipin biosynthesis occurs mainly in the mitochondria, but there also exists an alternative synthesis route for CDP-diacylglycerol that takes place in the endoplasmic reticulum. This second route may supplement this pathway. All membrane-localized enzymes are coloured dark green in the image. First, dihydroxyacetone phosphate (or glycerone phosphate) from glycolysis is used by the cytosolic enzyme glycerol-3-phosphate dehydrogenase [NAD(+)] to synthesize sn-glycerol 3-phosphate. Second, the mitochondrial outer membrane enzyme glycerol-3-phosphate acyltransferase esterifies an acyl-group to the sn-1 position of sn-glycerol 3-phosphate to form 1-acyl-sn-glycerol 3-phosphate (lysophosphatidic acid or LPA). Third, the enzyme 1-acyl-sn-glycerol-3-phosphate acyltransferase converts LPA into phosphatidic acid (PA or 1,2-diacyl-sn-glycerol 3-phosphate) by esterifying an acyl-group to the sn-2 position of the glycerol backbone. PA is then transferred to the inner mitochondrial membrane to continue cardiolipin synthesis. Fourth, magnesium-dependent phosphatidate cytidylyltransferase catalyzes the conversion of PA into CDP-diacylglycerol. Fifth, CDP-diacylglycerol--glycerol-3-phosphate 3-phosphatidyltransferase synthesizes phosphatidylglycerophosphate (PGP). Sixth, phosphatidylglycerophosphatase and protein-tyrosine phosphatase dephosphorylates PGP to form phosphatidylglycerol (PG). Last, cardiolipin synthase catalyzes the synthesis of cardiolipin by transferring a phosphatidyl group from a second CDP-diacylglycerol to PG. It requires a divalent metal cation cofactor.

References:
PMID 16678169, PMID 21173190, PMID 22409430, PMID 18238778, PMID 16460752, PMID 24549054, PMID 7772607, PMID 14702039, PMID 17974005